Phenylpropanoid biosynthesis in Salmonella enterica subsp enterica serovar Heidelberg str 41579
Subsystem of AGORA2 Salmonella enterica subsp enterica serovar Heidelberg str 41579, a genome-scale metabolic model of Salmonella enterica subsp enterica serovar Heidelberg str 41579, version 2.01. It holds 4 reactions and 2 genes.

1. Coniferyl aldehyde:NADP oxidoreductase
   Coniferaldehyde + H2O + NADP+ <-> Ferulate + 2 H+ + NADPH  (cytosol)
   Genes: SEEH1579_RS40875 or WP_000173208.1

2. Coniferyl aldehyde:NAD oxidoreductase
   Coniferaldehyde + H2O + NAD+ <-> Ferulate + 2 H+ + NADH  (cytosol)
   Genes: SEEH1579_RS40875 or WP_000173208.1

3. sinapoyl aldehyde:NADP oxidoreductase
   H2O + NADP+ + Sinapaldehyde <-> 2 H+ + NADPH + Sinapate  (cytosol)
   Genes: WP_000173208.1 or SEEH1579_RS40875

4. sinapoyl aldehyde:NAD oxidoreductase
   H2O + NAD+ + Sinapaldehyde <-> 2 H+ + NADH + Sinapate  (cytosol)
   Genes: WP_000173208.1 or SEEH1579_RS40875

Genes: SEEH1579_RS40875, WP_000173208.1